Organism: Mus musculus
Category: Metabolite Pathway / Metabolic

Description
A triglyceride (TG, triacylglycerol, TAG, or triacylglyceride) is an ester derived from glycerol and three fatty acids. Triglycerides are the main constituents of body fat in humans and other animals, as well as vegetable fat. They are also present in the blood to enable the bidirectional transference of adipose fat and blood glucose from the liver, and are a major component of human skin oils. (Wikipedia) De novo biosynthesis of triglycerides is also known as the phosphatidic acid pathway, and it is mainly associated with the liver and adipose tissue. All membrane-localized enzymes are coloured dark green in the image. First, dihydroxyacetone phosphate (or glycerone phosphate) from glycolysis is used by the cytosolic enzyme glycerol-3-phosphate dehydrogenase [NAD(+)] to synthesize sn-glycerol 3-phosphate. Second, the mitochondrial outer membrane enzyme glycerol-3-phosphate acyltransferase esterifies an acyl-group to the sn-1 position of sn-glycerol 3-phosphate to form 1-acyl-sn-glycerol 3-phosphate (lysophosphatidic acid or LPA). The next three steps are localized to the endoplasmic reticulum membrane. The enzyme 1-acyl-sn-glycerol-3-phosphate acyltransferase converts LPA into phosphatidic acid (1,2-diacyl-sn-glycerol 3-phosphate) by esterifying an acyl-group to the sn-2 position of the glycerol backbone. Next, magnesium-dependent phosphatidate phosphatase catalyzes the conversion of phosphatidic acid into diacylglycerol. Last, the enzyme diacylglycerol O-acyltransferase synthesizes triacylglycerol from diacylglycerol and a fatty acyl-CoA.

Proteins
Glycerol-3-phosphate dehydrogenase [NAD(+)], cytoplasmic (Gpd1, P13707)

Metabolites
Coenzyme A; DG(i-21:0/i-13:0/0:0); Dihydroxyacetone phosphate; Glycerol 3-phosphate; Hydrogen Ion; Isoheneicosanoyl-CoA; Isotridecanoyl-CoA; LysoPA(i-21:0/0:0); NAD; NADH; PA(i-21:0/i-13:0); Phosphate; Stearoyl-CoA; TG(i-21:0/i-13:0/18:0); Water

Reactions among these elements
1. Dihydroxyacetone phosphate + NADH => Glycerol 3-phosphate + NAD; catalyst: Glycerol-3-phosphate dehydrogenase [NAD(+)], cytoplasmic (Gpd1)
2. Isoheneicosanoyl-CoA + Glycerol 3-phosphate => Coenzyme A + LysoPA(i-21:0/0:0); catalyst: Glycerol-3-phosphate acyltransferase (Gpam)
3. LysoPA(i-21:0/0:0) + Isotridecanoyl-CoA => Coenzyme A + PA(i-21:0/i-13:0); catalyst: 1-Acyl-sn-glycerol-3-phosphate acyltransferase (Agpat2)
4. PA(i-21:0/i-13:0) + Water => DG(i-21:0/i-13:0/0:0) + Phosphate; catalyst: Phosphatidate phosphatase (Lpin1)
5. DG(i-21:0/i-13:0/0:0) + Stearoyl-CoA => TG(i-21:0/i-13:0/18:0) + Coenzyme A; catalyst: Diacylglycerol O-acyltransferase

References
PMID 3027100, PMID 3755721, PMID 3015943, PMID 1721057, PMID 16682971, PMID 16141072, PMID 9299423, PMID 14656967, PMID 15367102, PMID 11792863, PMID 11138012, PMID 9789033

Pathway: De Novo Triacylglycerol Biosynthesis TG(i-21:0/i-13:0/18:0) (SMP0148490)